One subsystem of SRR9274667.asm1 (Gibbons-Lab/2021_microbiome_course_data), a genome-scale metabolic model of an organism or community that the file does not name: 7 reactions and 5 genes.
The model file names no subsystems; reactions are grouped by the subsystem or pathway that their identifiers have in BiGG, VMH, KEGG or MetaCyc, so a group may be only a fragment of its pathway.

- Aminoacetaldehyde C2H5NO + H2O + NAD+ => Glycine + 2 H+ + NADH in the cytosol. Aldehyde dehydrogenase  aminoacetaldehyde  NAD, no gene assigned.
- D Galactarate => 5 Dehydro 4 deoxy D glucarate + H2O in the cytosol. Galactarate dehydratase (EC 4.2.1.42), encoded by k141_2_23.
- 5 Dehydro 4 deoxy D glucarate + H+ => 2 5 Dioxopentanoate + CO2 + H2O in the cytosol. 5 dehydro 4 deoxyglucarate dehydratase, no gene assigned.
- 2-Inosose + ATP => ADP + Dihydroxyacetone phosphate + 2 H+ + Malonate semialdehyde in the cytosol. Inositol catabolic reactions  lumped, encoded by k141_232_54.
- Alpha L Arabinan + 3 H2O => 3 L-Arabinose in the extracellular space. Alpha N arabinofuranosidase, encoded by k141_94_25.
- Beta D glucose 6 phosphate <=> Beta D Glucose 1 phosphate in the cytosol. B phosphoglucomutase (EC 5.4.2.6), encoded by k141_488_47.
- FADH2 [cytosol] + 2 H+ [extracellular space] + Menaquinone 7 [cytosol] => FAD [cytosol] + 2 H+ [cytosol] + Menaquinol 7 [cytosol]. Succinate dehydrogenase, encoded by k141_513_44.

Genes: k141_2_23, k141_232_54, k141_94_25, k141_488_47, k141_513_44

Subsystem: Carbohydrates and related molecules